Reactions with no subsystem in Thermosphaera aggregans (strain DSM 11486 / M11TL) (part 2 of 2)
Subsystem of Path2Models BMID000000140314, a genome-scale metabolic model of Thermosphaera aggregans (strain DSM 11486 / M11TL). It holds 205 reactions and 159 genes.

93. MNXR61647_i, EC 3.1.21.7
   H2O + DNA <-> a 5'-phospho terminated DNA + a 3'-hydroxy terminated DNA  (intracellular)
   Genes: MetaCyc_GHBI_1070_MONOMER

94. MNXR20824_i, EC 3.5.4.n2
   H2O + GTP <-> H(+) + diphosphate(3-) + 7,8-dihydro-D-neopterin 2',3'-cyclic phosphate(1-) + formate  (intracellular)
   Genes: MetaCyc_GHBI_624_MONOMER

95. MNXR22084_i
   H2O + 7,8-dihydro-D-neopterin 2',3'-cyclic phosphate(1-) <-> H(+) + 7,8-dihydroneopterin 2'-phosphate  (intracellular)

96. MNXR22085_i, EC 3.6.1.-
   phosphate + 7,8-dihydroneopterin <-> 7,8-dihydroneopterin 2'-phosphate + H2O  (intracellular)

97. MNXR1579_i
   H2O + 7,8-dihydro-D-neopterin 2',3'-cyclic phosphate(1-) <-> H(+) + 7,8-dihydroneopterin 3'-phosphate(2-)  (intracellular)

98. GTP 7,8-8,9-dihydrolase, EC 3.5.4.16
   H2O + GTP <-> H(+) + formate + 7,8-dihydroneopterin 3'-triphosphate(4-)  (intracellular)
   Genes: MetaCyc_GHBI_624_MONOMER
   KEGG R00424

99. MNXR14612_i, EC 2.7.7.48, 2.7.7.6
   diphosphate(3-) + RNA <-> RNA + ribonucleoside triphosphate  (intracellular)
   Genes: MetaCyc_GHBI_31_MONOMER or MetaCyc_GHBI_176_MONOMER or MetaCyc_GHBI_44_MONOMER or MetaCyc_GHBI_1284_MONOMER or MetaCyc_GHBI_1421_MONOMER or MetaCyc_GHBI_1422_MONOMER or MetaCyc_GHBI_1437_MONOMER or MetaCyc_GHBI_1441_MONOMER or MetaCyc_GHBI_1453_MONOMER or MetaCyc_GHBI_1454_MONOMER or MetaCyc_GHBI_1455_MONOMER or MetaCyc_GHBI_1456_MONOMER

100. NTP phosphohydrolase, EC 3.6.1.15, 3.6.4.13
   H2O + ribonucleoside triphosphate <-> 2 H(+) + ribonucleoside diphosphate + phosphate  (intracellular)
   Genes: MetaCyc_GHBI_1415_MONOMER
   KEGG R02319

101. MNXR62120_i
   H2O + 2'-deoxyribonucleoside triphosphate + an oxidized flavodoxin <-> a reduced flavodoxin + ribonucleoside triphosphate  (intracellular)
   Genes: MetaCyc_GHBI_941_MONOMER

102. MNXR24365_i
   H2O + dATP + an oxidized flavodoxin <-> ATP + a reduced flavodoxin  (intracellular)

103. MNXR24363_i
   H2O + dCTP(3-) + an oxidized flavodoxin <-> a reduced flavodoxin + CTP(3-)  (intracellular)

104. MNXR24364_i
   H2O + an oxidized flavodoxin + dUTP(3-) <-> UTP (3-) + a reduced flavodoxin  (intracellular)

105. MNXR20777_i, EC 6.5.1.4
   diphosphate(3-) + Cyclic-Phosphate-Terminated-RNAs + AMP <-> 3-Prime-Phosphate-Terminated-RNAs + ATP  (intracellular)
   Genes: MetaCyc_GHBI_1296_MONOMER

106. diphosphate phosphohydrolase, EC 3.6.1.1
   H(+) + 2 phosphate <-> diphosphate(3-) + H2O  (intracellular)
   Genes: MetaCyc_GHBI_1042_MONOMER
   KEGG R00004

107. MNXR24114_i, EC 2.7.7.63
   H(+) + an apo glycine-cleavage complex H protein + lipoate + ATP <-> diphosphate(3-) + AMP + a [glycine-cleavage complex H protein] N6-lipoyl-L-lysine  (intracellular)
   Genes: MetaCyc_GHBI_346_MONOMER or MetaCyc_GHBI_794_MONOMER

108. MNXR62758_i, EC 2.7.7.63
   AMP + a [glycine-cleavage complex H protein] N6-lipoyl-L-lysine <-> an apo glycine-cleavage complex H protein + lipoyl-AMP(1-)  (intracellular)

109. MNXR63595_i, EC 2.7.7.63
   AMP + a [lipoyl-carrier protein] N6-lipoyl-L-lysine <-> lipoyl-AMP(1-) + lipoylprotein  (intracellular)
   Genes: MetaCyc_GHBI_346_MONOMER or MetaCyc_GHBI_794_MONOMER

110. MNXR21418_i, EC 2.7.7.80
   a carboxy-adenylated small subunit of molybdopterin synthase + diphosphate(3-) <-> a small subunit of molybdopterin synthase + ATP  (intracellular)

111. MNXR63500_i, EC 2.8.1.12
   2 a small subunit of molybdopterin synthase + molybdopterin(3-) <-> 2 a thiocarboxylated small subunit of molybdopterin synthase + precursor Z + H2O  (intracellular)
   Genes: MetaCyc_GHBI_626_MONOMER

112. MNXR22178_i, EC 2.8.1.11
   a carboxy-adenylated small subunit of molybdopterin synthase + an [L-cysteine desulfurase]-S-sulfanyl-L-cysteine <-> a thiocarboxylated small subunit of molybdopterin synthase + AMP + an L-cysteine desulfurase  (intracellular)

113. MNXR24160_i, EC 2.8.1.7
   L-cysteine zwitterion + an L-cysteine desulfurase <-> L-alanine zwitterion + an [L-cysteine desulfurase]-S-sulfanyl-L-cysteine  (intracellular)
   Genes: MetaCyc_GHBI_278_MONOMER

114. MNXR49618_i
   an L-cysteine desulfurase + S-sulfanyl-[acceptor] <-> an [L-cysteine desulfurase]-S-sulfanyl-L-cysteine + a sulfur acceptor  (intracellular)
   Genes: MetaCyc_GHBI_278_MONOMER

115. MNXR62633_i, EC 2.8.1.7
   H(+) + L-cysteine zwitterion + a sulfur acceptor <-> L-alanine zwitterion + S-sulfanyl-[acceptor]  (intracellular)
   Genes: MetaCyc_GHBI_278_MONOMER

116. MNXR49832_i, EC 2.8.1.7
   L-cysteine zwitterion + a [ThiI sulfur-carrier protein]-L-cysteine <-> a [ThiI sulfur-carrier protein]-S-sulfanylcysteine + L-alanine zwitterion  (intracellular)
   Genes: MetaCyc_GHBI_278_MONOMER

117. MNXR24304_i, EC 2.1.3.-
   diphosphate(3-) + AMP + MONOMER0-4166 + phosphate <-> carbamoyl phosphate(2-) + EG10487-MONOMER + ATP  (intracellular)
   Genes: MetaCyc_GHBI_633_MONOMER

118. MNXR20176_i, EC 6.3.4.15
   a biotinylated [BCCP monomer] + diphosphate(3-) + AMP <-> a [biotin-carboxyl-carrier protein monomer] + ATP + biotin  (intracellular)
   Genes: MetaCyc_GHBI_366_MONOMER

119. MNXR55299_i, EC 1.1.1.302
   H(+) + NADPH + 2,5-diamino-4-hydroxy-6-(5-phosphonatoribosylamino)pyrimidine(3-) <-> NADP(+) + 2,5-diamino-6-(5-phospho-D-ribitylamino)pyrimidin-4(3H)-one  (intracellular)

120. MNXR24381_i, EC 1.3.1.-
   a (1'-hydroxy-3',5'-dioxo-2'-(3''-oxobutanoyl)cyclohexyl)-3,5-dioxohexanethioate-[PKS-acp] + NADPH <-> a (1',5'-dihydroxy-3'-oxo-2'-(3''-oxobutanoyl)cyclohexyl)-3,5-dioxohexanethioate-[PKS-acp] + NADP(+)  (intracellular)
   Genes: MetaCyc_GHBI_720_MONOMER or MetaCyc_GHBI_1203_MONOMER or MetaCyc_GHBI_1337_MONOMER

121. reduced-riboflavin:NADP+ oxidoreductase, EC 1.5.1.30, 1.5.1.41
   2 H(+) + riboflavin + NADPH <-> H(+) + reduced riboflavin + NADP(+)  (intracellular)
   Genes: MetaCyc_GHBI_510_MONOMER
   KEGG R05707

122. MNXR20512_i, EC 1.2.1.50
   H(+) + acyl-CoA + NADPH <-> CoA + NADP(+) + long-chain aldehydes  (intracellular)
   Genes: MetaCyc_GHBI_353_MONOMER

123. MNXR62155_i, EC 1.2.1.50
   H(+) + acyl-CoA + NADPH <-> CoA + NADP(+) + a very-long-chain aldehyde  (intracellular)
   Genes: MetaCyc_GHBI_353_MONOMER

124. O3-acetyl-L-serine:thiosulfate 2-amino-2-carboxyethyltransferase (reducing, L-cysteine-forming), EC 2.5.1.47, 2.5.1.49, 4.2.99.8
   H(+) + thioredoxin + trioxidosulfanidosulfate(1-) + O-acetyl-L-serine zwitterion <-> thioredoxin disulfide + acetate + L-cysteine zwitterion + HSO(3)(-)  (intracellular)
   Genes: TAGG_RS01225 or TAGG_RS06625
   KEGG R04859

125. O3-Acetyl-L-serine acetate-lyase (adding hydrogen sulfide), EC 2.5.1.47
   2 H(+) + acetate + L-selenocysteine zwitterion <-> H(+) + O-acetyl-L-serine zwitterion + hydrogen selenide  (intracellular)
   Genes: MetaCyc_GHBI_248_MONOMER
   KEGG R03601

126. MNXR23192_i
   H(+) + HSO(3)(-) <-> HSO(3)(-)  (intracellular)

127. MNXR64198_i
   thioredoxin <-> thioredoxin disulfide + 2 e(-)  (intracellular)

128. MNXR22349_i
   NADH(2-) + H2O <-> (6R)-6beta-hydroxy-1,4,5,6-tetrahydronicotinamide adenine dinucleotide  (intracellular)

129. MNXR22348_i
   NADH(2-) + H2O <-> (6S)-6beta-hydroxy-1,4,5,6-tetrahydronicotinamide adenine dinucleotide  (intracellular)

130. MNXR37313_i
   beta-D-glucose 1-phosphate(2-) <-> alpha-D-glucose 1-phosphate(2-)  (intracellular)

131. 1,4-alpha-D-Glucan:orthophosphate alpha-D-glucosyltransferase, EC 2.4.1.1
   linear maltodextrin + phosphate <-> linear maltodextrin + alpha-D-glucose 1-phosphate(2-)  (intracellular)
   Genes: MetaCyc_GHBI_308_MONOMER
   KEGG R01821, R06050

132. MNXR62566_i, EC 2.4.1.25
   linear maltodextrin + alpha-D-glucose <-> linear maltodextrin + beta-maltose  (intracellular)
   Genes: MetaCyc_GHBI_652_MONOMER

133. MNXR63227_i, EC 3.2.1.68
   H2O + glycogen <-> linear maltodextrin  (intracellular)

134. MNXR61837_i, EC 5.4.99.15
   linear maltodextrin <-> a maltooligosyl-trehalose  (intracellular)
   Genes: MetaCyc_GHBI_455_MONOMER

135. MNXR61690_i, EC 3.2.1.141
   alpha,alpha-trehalose + linear maltodextrin <-> a maltooligosyl-trehalose  (intracellular)
   Genes: MetaCyc_GHBI_455_MONOMER or MetaCyc_GHBI_910_MONOMER

136. MNXR62565_i, EC 3.2.1.-
   starch + H2O <-> D-glucopyranose + linear maltodextrin + beta-maltose  (intracellular)
   Genes: MetaCyc_GHBI_455_MONOMER or MetaCyc_GHBI_910_MONOMER

137. MNXR39730_i, EC 2.4.1.25
   beta-D-glucose + alpha-maltotetraose <-> alpha-maltotriose + beta-maltose  (intracellular)
   Genes: MetaCyc_GHBI_652_MONOMER

138. MNXR39720_i, EC 3.2.1.20
   H2O + alpha-maltotriose <-> beta-maltose + alpha-D-glucose  (intracellular)
   Genes: MetaCyc_GHBI_455_MONOMER

139. MNXR61672_i, EC 3.2.1.1
   starch + H2O <-> glucose + beta-maltose  (intracellular)
   Genes: MetaCyc_GHBI_455_MONOMER or MetaCyc_GHBI_910_MONOMER or MetaCyc_GHBI_653_MONOMER or MetaCyc_GHBI_1346_MONOMER

140. MNXR22483_i, EC 2.4.1.25
   a long-linear glucan + alpha-D-glucose <-> a short glucan  (intracellular)
   Genes: MetaCyc_GHBI_652_MONOMER

141. MNXR22480_i, EC 3.2.1.1
   H2O + a long-linear glucan <-> a short glucan  (intracellular)
   Genes: MetaCyc_GHBI_455_MONOMER or MetaCyc_GHBI_910_MONOMER or MetaCyc_GHBI_653_MONOMER or MetaCyc_GHBI_1346_MONOMER

142. MNXR19790_i, EC 3.2.1.73
   lichenan + H2O <-> a short glucan  (intracellular)
   Genes: MetaCyc_GHBI_1148_MONOMER

143. MNXR61972_i, EC 2.4.1.21
   ADP + alpha-D-glucose <-> ADP-D-glucose + alpha-D-glucose  (intracellular)
   Genes: MetaCyc_GHBI_651_MONOMER

144. MNXR61869_i, EC 3.2.1.1
   H2O + alpha-D-glucose <-> alpha-maltopentaose + alpha-D-glucose  (intracellular)
   Genes: MetaCyc_GHBI_455_MONOMER or MetaCyc_GHBI_910_MONOMER or MetaCyc_GHBI_653_MONOMER or MetaCyc_GHBI_1346_MONOMER

145. MNXR61734_i, EC 3.2.1.1, 3.2.1.98
   H2O + alpha-D-glucose <-> alpha-maltohexaose + alpha-D-glucose  (intracellular)
   Genes: MetaCyc_GHBI_455_MONOMER or MetaCyc_GHBI_910_MONOMER or MetaCyc_GHBI_653_MONOMER or MetaCyc_GHBI_1346_MONOMER

146. MNXR62592_i, EC 2.4.1.25
   alpha-maltotriose + glucan <-> D-glucopyranose + glucan  (intracellular)
   Genes: MetaCyc_GHBI_652_MONOMER

147. MNXR39737_i, EC 2.4.1.1
   alpha-maltotriose + alpha-D-glucose 1-phosphate(2-) <-> alpha-maltotetraose + phosphate  (intracellular)

148. MNXR63884_i, EC 3.2.1.33
   H2O + limit dextrin <-> alpha-maltotetraose + a debranched limit dextrin  (intracellular)

149. MNXR61973_i, EC 2.4.1.1
   limit dextrin + alpha-D-glucose 1-phosphate(2-) <-> glycogen + phosphate  (intracellular)

150. MNXR24255_i
   beta-D-ribose <-> aldehydo-D-ribose  (intracellular)

151. MNXR5507_i, EC 3.2.2.-
   H2O + cytidine <-> aldehydo-D-ribose + cytosine  (intracellular)

152. MNXR62032_i, EC 5.1.99.1
   (S)-methylmalonyl-CoA <-> (R)-methylmalonyl-CoA  (intracellular)

153. MNXR62033_i, EC 5.4.99.2
   (R)-methylmalonyl-CoA <-> succinyl-CoA  (intracellular)

154. MNXR64187_i, EC 6.2.1.5
   ADP + phosphate + succinyl-CoA <-> CoA + succinate(2-) + ATP  (intracellular)
   Genes: MetaCyc_GHBI_1039_MONOMER or MetaCyc_GHBI_1040_MONOMER

155. MNXR52112_i, EC 1.3.5.4
   succinate(2-) + a menaquinone <-> a menaquinol + fumarate(2-)  (intracellular)

156. MNXR63669_i, EC 2.4.1.25
   limit dextrin <-> a limit dextrin with short branches  (intracellular)
   Genes: MetaCyc_GHBI_652_MONOMER

157. MNXR23659_i, EC 2.3.2.2
   hypoglycin A + glutathione <-> hypoglycin B + L-cysteinylglycine  (intracellular)
   Genes: MetaCyc_GHBI_609_MONOMER

158. MNXR49662_i, EC 3.2.1.4
   cellodextrin <-> cellulose + H2O  (intracellular)
   Genes: MetaCyc_GHBI_422_MONOMER

159. MNXR61653_i, EC 3.1.26.11
   H2O + a tRNA precursor <-> mature tRNA + a single-stranded oligoribonucleotide  (intracellular)
   Genes: MetaCyc_GHBI_145_MONOMER

160. MNXR24194_i, EC 5.99.1.-
   a DNA segment <-> a DNA segment in reverse orientation  (intracellular)
   Genes: MetaCyc_GHBI_607_MONOMER or MetaCyc_GHBI_1336_MONOMER

161. MNXR49336_i, EC 5.2.1.8
   peptidylproline (ω = 180) <-> peptidylproline (ω = 0)  (intracellular)
   Genes: MetaCyc_GHBI_1291_MONOMER

162. MNXR63873_i, EC 2.7.7.-
   single-stranded DNA <-> a short RNA Segment  (intracellular)
   Genes: MetaCyc_GHBI_46_MONOMER or MetaCyc_GHBI_725_MONOMER or MetaCyc_GHBI_1287_MONOMER

163. MNXR63001_i
   L-glutamate + N-acetylglutaminylglutamine amide <-> L-glutamine zwitterion + N-acetylglutaminylglutamine  (intracellular)
   Genes: MetaCyc_GHBI_1219_MONOMER

164. MNXR2316_i, EC 6.3.3.2
   (6R)-5,10-methenyltetrahydrofolate + ADP + phosphate <-> (6S)-5-formyltetrahydrofolate(2-) + ATP  (intracellular)
   Genes: MetaCyc_GHBI_1097_MONOMER

165. MNXR9192_i, EC 5.4.99.27
   a tRNA pseudouridine13 <-> a tRNA uridine13  (intracellular)
   Genes: MetaCyc_GHBI_1004_MONOMER

166. MNXR9193_i, EC 5.4.99.28
   a tRNA pseudouridine32 <-> a tRNA uridine32  (intracellular)
   Genes: MetaCyc_GHBI_1004_MONOMER

167. MNXR9190_i, EC 5.4.99.25
   a tRNA pseudouridine55 <-> a tRNA uridine55  (intracellular)
   Genes: MetaCyc_GHBI_33_MONOMER or MetaCyc_GHBI_1004_MONOMER

168. MNXR48354_i, EC 5.4.99.12
   a tRNA pseudouridine38-40 <-> a tRNA uridine38-40  (intracellular)
   Genes: MetaCyc_GHBI_1004_MONOMER

169. MNXR9191_i, EC 5.4.99.26
   a tRNA pseudouridine65 <-> a tRNA uridine65  (intracellular)
   Genes: MetaCyc_GHBI_1004_MONOMER

170. MNXR20475_i, EC 2.7.1.95
   H(+) + a kanamycin-3-phosphate + ADP <-> kanamycins + ATP  (intracellular)
   Genes: MetaCyc_GHBI_654_MONOMER

171. MNXR23440_i
   H2O + 7H-purine <-> 2 H(+) + hypoxanthine  (intracellular)
   Genes: MetaCyc_GHBI_246_MONOMER

172. MNXR23438_i
   H2O + 7H-purine <-> 2 H(+) + 8-hydroxypurine  (intracellular)
   Genes: MetaCyc_GHBI_246_MONOMER

173. MNXR24190_i, EC 6.5.1.-
   a 3' half-tRNA molecule with a hydroxyl on its 5' end <-> a ligated tRNA  (intracellular)
   Genes: MetaCyc_GHBI_142_MONOMER

174. MNXR61737_i, EC 3.2.2.17
   a DNA containing pyrimidine dimer + H2O <-> a DNA containing abasic site  (intracellular)
   Genes: MetaCyc_GHBI_1405_MONOMER

175. MNXR20028_i, EC 4.2.99.18
   a 3'-terminal unsaturated sugar + a 5'-phosphopolynucleotide <-> a DNA containing abasic site  (intracellular)
   Genes: MetaCyc_GHBI_1023_MONOMER

176. MNXR19648_i, EC 3.1.21.2
   an AP(apurinic or apyrimidinic) site created by glycosylic bond cleavage <-> AP site removed from DNA  (intracellular)
   Genes: MetaCyc_GHBI_96_MONOMER

177. MNXR22478_i, EC 3.2.1.1
   starch + H2O <-> a large-branched glucan  (intracellular)
   Genes: MetaCyc_GHBI_455_MONOMER or MetaCyc_GHBI_910_MONOMER or MetaCyc_GHBI_653_MONOMER or MetaCyc_GHBI_1346_MONOMER

178. MNXR63854_i, EC 2.4.2.29
   7-ammoniomethyl-7-deazaguanine + a guanine34 in tRNA <-> a 7-aminomethyl-7-deazaguanosine34 in tRNA + guanine  (intracellular)
   Genes: MetaCyc_GHBI_1326_MONOMER

179. MNXR62085_i, EC 2.4.2.29
   H(+) + queuine + a guanine34 in tRNA <-> guanine + queuosine at position 34 of a tRNA  (intracellular)
   Genes: MetaCyc_GHBI_1326_MONOMER

180. MNXR61838_i, EC 5.99.1.3
   ATP + double-stranded DNA <-> a negatively supercoiled DNA + ADP + phosphate  (intracellular)
   Genes: MetaCyc_GHBI_797_MONOMER or MetaCyc_GHBI_798_MONOMER or MetaCyc_GHBI_1224_MONOMER or MetaCyc_GHBI_1263_MONOMER

181. MNXR20040_i, EC 5.99.1.2
   a negatively supercoiled DNA <-> a relaxed DNA  (intracellular)
   Genes: MetaCyc_GHBI_178_MONOMER

182. MNXR22118_i, EC 3.2.1.23
   2 H2O + XLLG xyloglucan oligosaccharide <-> 2 beta-D-galactose + XXXG xyloglucan oligosaccharide  (intracellular)
   Genes: MetaCyc_GHBI_1139_MONOMER

183. MNXR22117_i, EC 3.2.1.23
   H2O + XLXG xyloglucan oligosaccharide <-> beta-D-galactose + XXXG xyloglucan oligosaccharide  (intracellular)
   Genes: MetaCyc_GHBI_1139_MONOMER

184. MNXR22116_i, EC 3.2.1.23
   H2O + XXLG xyloglucan oligosaccharide <-> beta-D-galactose + XXXG xyloglucan oligosaccharide  (intracellular)
   Genes: MetaCyc_GHBI_1139_MONOMER

185. MNXR61701_i, EC 3.2.1.23
   H2O + a beta-D-galactoside <-> beta-D-galactose + a non galactosylated galactose acceptor  (intracellular)
   Genes: MetaCyc_GHBI_1139_MONOMER

186. MNXR61892_i, EC 3.2.1.108, 3.2.1.23
   H2O + alpha-lactose <-> beta-D-glucose + beta-D-galactose  (intracellular)
   Genes: MetaCyc_GHBI_1139_MONOMER

187. 3-Ketolactose galactohydrolase, EC 3.2.1.23
   H2O + 3'-ketolactose <-> beta-D-glucose + 3-keto-beta-D-galactose  (intracellular)
   Genes: MetaCyc_GHBI_1139_MONOMER
   KEGG R04783, R06144

188. MNXR56429_i, EC 3.1.3.3
   H(+) + serine zwitterion + phosphate <-> H(+) + O-phosphonatooxyserine(2-) + H2O  (intracellular)
   Genes: MetaCyc_GHBI_1121_MONOMER

189. MNXR24138_i, EC 4.2.99.18
   a DNA containing a apyrimidinic site <-> a damaged DNA pyrimidine  (intracellular)
   Genes: MetaCyc_GHBI_1023_MONOMER

190. MNXR61873_i, EC 3.1.1.29
   H2O + N-substituted aminoacyl-tRNA <-> an N-substituted amino acid + polynucleotide  (intracellular)
   Genes: MetaCyc_GHBI_1005_MONOMER

191. MNXR62606_i, EC 3.1.1.29
   H2O + Asn-tRNA(Asn) <-> 2 H(+) + L-asparagine zwitterion + tRNA(Asn)  (intracellular)
   Genes: MetaCyc_GHBI_1005_MONOMER

192. MNXR24308_i, EC 3.1.26.5
   a tRNA precursor with a 5' extension <-> a single-stranded RNA + an uncharged tRNA  (intracellular)
   Genes: MetaCyc_GHBI_867_MONOMER or MetaCyc_GHBI_943_MONOMER

193. MNXR19665_i, EC 3.1.26.5
   a tRNA precursor with a 5' extension and a short 3' extension <-> a single-stranded RNA + a tRNA precursor with a short 3' extension  (intracellular)
   Genes: MetaCyc_GHBI_867_MONOMER or MetaCyc_GHBI_943_MONOMER

194. MNXR20180_i, EC 1.3.8.1
   crotonoyl-CoA(4-) + a reduced electron-transfer flavoprotein <-> an oxidized electron-transfer flavoprotein + butanoyl-CoA  (intracellular)

195. rubredoxin:superoxide oxidoreductase, EC 1.15.1.2
   2 H(+) + superoxide + a reduced rubredoxin <-> hydrogen peroxide + an oxidized rubredoxin  (intracellular)
   Genes: MetaCyc_GHBI_600_MONOMER
   KEGG R05743

196. MNXR20666_i, EC 3.1.3.48
   H2O + a protein-L-tyrosine phosphate <-> a [protein]-L-tyrosine + phosphate  (intracellular)
   Genes: MetaCyc_GHBI_476_MONOMER

197. BIOMASS_REACTION
   glycine + L-tyrosine zwitterion + L-aspartate(1-) + L-lysinium(1+) + L-threonine zwitterion + L-isoleucine zwitterion + L-leucine zwitterion + L-valine zwitterion + L-argininium(1+) + L-asparagine zwitterion + glutamate(1-) + L-glutamine zwitterion + L-proline + L-histidine zwitterion + L-alanine zwitterion + L-serine + L-cysteine zwitterion + L-methionine zwitterion + L-phenylalanine + L-tryptophan zwitterion + AMP + GMP(3-) + CMP + UMP(2-) + dAMP + dGMP(2-) + dCMP(2-) + dTMP + glycogen + ATP -> ADP + phosphate + biomass  (biomass)

198. MNXR61766_i, EC 3.4.19.5
   H2O + protein polypeptide chain <-> aspartate(1-) + protein polypeptide chain  (intracellular)
   Genes: MetaCyc_GHBI_494_MONOMER

199. Phosphoprotein phosphohydrolase, EC 3.1.3.16
   H2O + a phosphoprotein <-> protein polypeptide chain + phosphate  (intracellular)
   Genes: MetaCyc_GHBI_476_MONOMER
   KEGG R00164

200. ATP:protein phosphotransferase, EC 2.7.1.13, 2.7.11.1, 2.7.11.10, 2.7.11.11, 2.7.11.12, 2.7.11.13, 2.7.11.17, 2.7.11.21, 2.7.11.22, 2.7.11.24, 2.7.11.25, 2.7.11.30, 2.7.11.8, 2.7.11.9, 2.7.12.1, 2.7.12.2
   ATP + protein polypeptide chain <-> a phosphoprotein + ADP  (intracellular)
   Genes: MetaCyc_GHBI_1225_MONOMER
   KEGG R00162

201. MNXR63367_i, EC 2.4.1.11
   a glucosylated glycogenin + UDP <-> a glucosylated glycogenin + UDP-D-glucose(2-)  (intracellular)
   Genes: MetaCyc_GHBI_651_MONOMER

202. MNXR19827_i, EC 3.4.11.-, 3.4.11.2, 3.4.21.-
   polypeptide <-> 2 polypeptide  (intracellular)
   Genes: MetaCyc_GHBI_219_MONOMER

203. MNXR63987_i, EC 1.17.4.-
   H2O + dADP + an oxidized NrdH glutaredoxin-like protein <-> ADP + a reduced NrdH glutaredoxin-like protein  (intracellular)

204. MNXR62119_i, EC 1.17.4.-
   CDP + an oxidized NrdH glutaredoxin-like protein <-> H2O + dCDP + a reduced NrdH glutaredoxin-like protein  (intracellular)

205. MNXR63986_i, EC 1.17.4.-
   UDP + a reduced NrdH glutaredoxin-like protein <-> H2O + dUDP + an oxidized NrdH glutaredoxin-like protein  (intracellular)